L-alanine biosynthesis I in Stanieria cyanosphaera
Subsystem of Stanieria-Cyanosphaera (paromita98/RECONSTRUCTION-OF-GENOME-SCALE-METABOLIC-MODEL), a genome-scale metabolic model of Stanieria cyanosphaera. It holds 4 reactions and 2 genes.

- 2-Oxoglutarate + L-Leucine <=> L-Glutamate + 4MOP in the cytosol. L-Leucine:2-oxoglutarate aminotransferase (EC 2.6.1.42), encoded by NC_019748_1_2667299_2668189.
- 2-Oxoglutarate + L-Valine <=> L-Glutamate + 3-Methyl-2-oxobutanoate in the cytosol. L-Valine:2-oxoglutarate aminotransferase (EC 2.6.1.42), encoded by NC_019748_1_2667299_2668189.
- 2-Oxoglutarate + L-Isoleucine <=> L-Glutamate + 3MOP in the cytosol. L-Isoleucine:2-oxoglutarate aminotransferase (EC 2.6.1.42), encoded by NC_019748_1_2667299_2668189.
- Pyruvate + L-Valine <=> L-Alanine + 3-Methyl-2-oxobutanoate in the cytosol. L-Valine:pyruvate aminotransferase (EC 2.6.1.66), encoded by NC_019748_1_2064013_2065260.

Genes: NC_019748_1_2667299_2668189, NC_019748_1_2064013_2065260